L_lactis_fbc_delGLNS (behzadk/ParaGEM): Pyrimidine metabolism
Organism: an organism or community that the file does not name
5 reactions and 3 genes.
The model file names no subsystems; reactions are grouped by the subsystem or pathway that their identifiers have in BiGG, VMH, KEGG or MetaCyc, so a group may be only a fragment of its pathway.

1. DCMP deaminase (DCMPDA), EC 3.5.4.12
   DCMP + H+ + H2O <-> DUMP + Ammonium  (cytosol)
   Genes: AAK05239_1

2. Pyrimidine-nucleoside phosphorylase (cytosine) (PYNP1), EC 2.4.2.2
   Cytosine + Alpha-D-Ribose 1-phosphate -> Cytidine + Phosphate  (cytosol)
   Genes: AAK05540_1

3. ITP:cytidine 5'-phosphotransferase (ITCY), EC 2.7.1.48
   Cytidine + ITP -> CMP + H+ + IDP  (cytosol)
   Genes: AAK05758_1

4. Pyruvate kinase(5) (PYK5), EC 2.7.1.40
   H+ + IDP + Phosphoenolpyruvate -> ITP + Pyruvate  (cytosol)

5. Uridine kinase (ITP:Uridine) (URIK3), EC 2.7.1.48
   ITP + Uridine -> H+ + IDP + UMP  (cytosol)
   Genes: AAK05758_1